NAD metabolism in Enterococcus faecalis SF370
Subsystem of AGORA2 Enterococcus faecalis SF370, a genome-scale metabolic model of Enterococcus faecalis SF370, version 2.01. It holds 11 reactions and 9 genes.

- ATP + NAD+ → ADP + H+ + NADP+ in the cytosol. NAD Kinase (EC 2.7.1.23), encoded by UM3_RS17055.
- dTTP + NAD+ → dTDP + H+ + NADP+ in the cytosol. NAD kinase (dTTP) (EC 2.7.1.23), encoded by UM3_RS17055.
- Hydrogen peroxide + H+ + NADH → 2 H2O + NAD+ in the cytosol. NADH peroxidase, encoded by UM3_RS13750.
- phosphate + N-Ribosylnicotinamide ⇌ H+ + Nicotinamide + alpha-D-Ribose 1-phosphate in the cytosol. Purine-Nucleoside Phosphorylase (EC 2.4.2.-, 2.4.2.1), encoded by (UM3_RS04890 or UM3_RS04885) or UM3_RS04885.
- H2O + Nicotinamide → Nicotinate + Ammonium in the cytosol. nicotinamidase (EC 3.5.1.19), encoded by UM3_RS19135.
- H+ + Nicotinate + 5-Phospho-alpha-D-ribose 1-diphosphate → Nicotinate D-ribonucleotide + Diphosphate in the cytosol. NAPRTase (EC 2.4.2.11), encoded by UM3_RS16855.
- ATP + H+ + Nicotinate D-ribonucleotide → Deamino-NAD+ + Diphosphate in the cytosol. Nicotinate-Nucleotide Adenylyltransferase (EC 2.7.7.1, 2.7.7.18), encoded by 1158655.3.2663_4.peg.
- ATP + Deamino-NAD+ + Ammonium → AMP + H+ + NAD+ + Diphosphate in the cytosol. NAD synthase (nh3) (EC 6.3.1.5, 6.3.5.1), encoded by 1158655.3.2488.peg.
- 5,6-Dimethylbenzimidazole + Nicotinate D-ribonucleotide → N1-(5-Phospho-alpha-D-ribosyl)-5,6-dimethylbenzimidazole + H+ + Nicotinate in the cytosol. Nicotinate-nucleotide dimethylbenzimidazole phosphoribosyltransferase (EC 2.4.2.21), no gene assigned.
- H+ + Nicotinate + alpha-D-Ribose 1-phosphate ⇌ Nicotinate D-ribonucleoside + phosphate in the cytosol. nucleotide phosphatase (EC 2.4.2.1), encoded by UM3_RS04885 or UM3_RS04890.
- H2O + Nicotinate D-ribonucleotide → Nicotinate D-ribonucleoside + phosphate in the cytosol. Nicotinate D-Ribonucleotide Phosphohydrolase (EC 3.1.3.-, 3.1.3.5), encoded by UM3_RS04315.

Genes: UM3_RS17055, 1158655.3.2488.peg, UM3_RS16855, UM3_RS19135, 1158655.3.2663_4.peg, UM3_RS04885, UM3_RS04890, UM3_RS13750, UM3_RS04315